One subsystem of AGORA2 Erysipelotrichaceae nov ERR1022333, a genome-scale metabolic model of Erysipelotrichaceae nov ERR1022333, version 2.01: 20 reactions and 13 genes.

1. (R)-2,3-Dihydroxy-3-methylpentanoate:NADP+ oxidoreductase, EC 1.1.1.86
   (R)-2,3-Dihydroxy-3-methylpentanoate + Nicotinamide adenine dinucleotide phosphate <=> (R)-3-Hydroxy-3-methyl-2-oxopentanoate + proton + Nicotinamide adenine dinucleotide phosphate - reduced  (cytosol)
   Genes: ERR1022333.contigs.RAST.CDS.1560 or ERR1022333.contigs.RAST.CDS.172 or ERR1022333.contigs.RAST.CDS.1039 or ERR1022333.contigs.RAST.CDS.52
   MetaNetX MNXR83171

2. (S)-2-Aceto-2-hydroxybutanoate isomerase, EC 1.1.1.86, 5.4.99.3
   (S)-2-Aceto-2-hydroxybutanoate <=> (R)-3-Hydroxy-3-methyl-2-oxopentanoate  (cytosol)
   Genes: ERR1022333.contigs.RAST.CDS.172 or ERR1022333.contigs.RAST.CDS.1560 or ERR1022333.contigs.RAST.CDS.52 or ERR1022333.contigs.RAST.CDS.1039
   MetaNetX MNXR76597

3. dihydroxy-acid dehydratase (2,3-dihydroxy-3-methylbutanoate), EC 4.2.1.9
   (R)-2,3-Dihydroxy-3-methylbutanoate => 3-methyl-2-oxobutanoate + Water  (cytosol)
   Genes: ERR1022333.contigs.RAST.CDS.168
   MetaNetX MNXR68691

4. 3-methyl-2-oxobutanoate synthase, EC 2.3.3.13, 4.1.3.12
   3-Carboxy-3-hydroxy-4-methylpentanoate + Coenzyme A + proton <=> 3-methyl-2-oxobutanoate + Acetyl-CoA + Water  (cytosol)
   Genes: ERR1022333.contigs.RAST.CDS.1037
   MetaNetX MNXR3135

5. Valine Transaminase, EC 2.6.1.42, 2.6.1.6
   2-Oxoglutarate + L-valine <=> 3-methyl-2-oxobutanoate + L-glutamate  (cytosol)
   Genes: ERR1022333.contigs.RAST.CDS.2661
   KEGG R01214; MetaNetX MNXR96230

6. Isoleucine Transaminase, EC 2.6.1.42
   2-Oxoglutarate + L-isoleucine <=> 3-methyl-2-oxopentanoate + L-glutamate  (cytosol)
   Genes: ERR1022333.contigs.RAST.CDS.2661
   Rhea 24804; KEGG R02199; MetaNetX MNXR96228

7. 2-oxoisovalerate dehydrogenase (acylating; 3-methyl-2-oxopentanoate), EC 1.2.1.25
   3-methyl-2-oxopentanoate + Coenzyme A + Nicotinamide adenine dinucleotide => 2-methylbutanoyl-CoA(4-) + Carbon dioxide + Nicotinamide adenine dinucleotide - reduced  (cytosol)
   MetaNetX MNXR79602

8. Leucine Transaminase, EC 2.6.1.42, 2.6.1.6, 2.6.1.67
   2-Oxoglutarate + L-leucine <=> 4-methyl-2-oxopentanoate + L-glutamate  (cytosol)
   Genes: ERR1022333.contigs.RAST.CDS.2661
   Rhea 18324; KEGG R01090; MetaNetX MNXR96229

9. 2-oxoisovalerate dehydrogenase (acylating; 4-methyl-2-oxopentaoate), EC 1.2.1.25
   4-methyl-2-oxopentanoate + Coenzyme A + Nicotinamide adenine dinucleotide <=> Carbon dioxide + Isovaleryl-CoA + Nicotinamide adenine dinucleotide - reduced  (cytosol)
   MetaNetX MNXR3955

10. Dihydroxy-acid dehydratase (2,3-dihydroxy-3-methylpentanoate), EC 4.2.1.9
   (R)-2,3-Dihydroxy-3-methylpentanoate => 3-methyl-2-oxopentanoate + Water  (cytosol)
   Genes: ERR1022333.contigs.RAST.CDS.168
   MetaNetX MNXR79704

11. 3 hydroxyisobutyrate dehydrogenase, EC 1.1.1.31
   3-hydroxy-2-methylpropanoate + Nicotinamide adenine dinucleotide => 2-methyl-3-oxopropanoate + proton + Nicotinamide adenine dinucleotide - reduced  (cytosol)
   Genes: ERR1022333.contigs.RAST.CDS.2275
   MetaNetX MNXR2960

12. 3-isopropylmalate dehydrogenase (EC 1.1.1.85)
   3-Carboxy-2-hydroxy-4-methylpentanoate + Nicotinamide adenine dinucleotide <=> 3-Carboxy-4-methyl-2-oxopentanoate + proton + Nicotinamide adenine dinucleotide - reduced  (cytosol)
   Genes: ERR1022333.contigs.RAST.CDS.169
   MetaNetX MNXR3132

13. 3-isopropylmalate dehydratase, EC 4.2.1.33
   3-Carboxy-2-hydroxy-4-methylpentanoate <=> 2-Isopropylmaleate + Water  (cytosol)
   Genes: ERR1022333.contigs.RAST.CDS.170 or ERR1022333.contigs.RAST.CDS.171 or (ERR1022333.contigs.RAST.CDS.170 and ERR1022333.contigs.RAST.CDS.171)
   MetaNetX MNXR3134

14. 2-isopropylmalate hydratase, EC 4.2.1.33
   2-Isopropylmaleate + Water <=> 3-Carboxy-3-hydroxy-4-methylpentanoate  (cytosol)
   Genes: ERR1022333.contigs.RAST.CDS.170 or ERR1022333.contigs.RAST.CDS.171 or (ERR1022333.contigs.RAST.CDS.171 and ERR1022333.contigs.RAST.CDS.170)
   MetaNetX MNXR3133

15. ketol-acid reductoisomerase (2,3-dihydroxy-3-methylbutanoate), EC 1.1.1.86
   (R)-2,3-Dihydroxy-3-methylbutanoate + Nicotinamide adenine dinucleotide phosphate <=> (S)-2-Acetolactate + proton + Nicotinamide adenine dinucleotide phosphate - reduced  (cytosol)
   Genes: ERR1022333.contigs.RAST.CDS.52 or ERR1022333.contigs.RAST.CDS.1039 or ERR1022333.contigs.RAST.CDS.172 or ERR1022333.contigs.RAST.CDS.1560
   MetaNetX MNXR69294

16. 2-Acetolactate pyruvate-lyase (carboxylating), EC 2.2.1.6
   (S)-2-Acetolactate + Thiamine diphosphate <=> Hydroxy ethyl Thiamin diphosphate + Pyruvate  (cytosol)
   Genes: ERR1022333.contigs.RAST.CDS.1038 and ERR1022333.contigs.RAST.CDS.167
   MetaNetX MNXR70454

17. (S)-2-Aceto-2-hydroxybutanoate pyruvate-lyase (carboxylating), EC 2.2.1.6
   2-Oxobutanoate + Hydroxy ethyl Thiamin diphosphate <=> (S)-2-Aceto-2-hydroxybutanoate + Thiamine diphosphate  (cytosol)
   Genes: ERR1022333.contigs.RAST.CDS.167 and ERR1022333.contigs.RAST.CDS.1038
   MetaNetX MNXR79679

18. pyruvatethiamin diphosphate acetaldehydetransferase, EC 2.2.1.6
   proton + Pyruvate + Thiamine diphosphate => Carbon dioxide + Hydroxy ethyl Thiamin diphosphate  (cytosol)
   Genes: ERR1022333.contigs.RAST.CDS.167 and ERR1022333.contigs.RAST.CDS.1038
   MetaNetX MNXR73600

19. (S)-2-Acetolactate isomerase, EC 5.4.99.3, 1.1.1.86
   (S)-2-Acetolactate <=> 2-Oxo-3-hydroxyisovalerate  (cytosol)
   Genes: ERR1022333.contigs.RAST.CDS.172 or ERR1022333.contigs.RAST.CDS.1560 or ERR1022333.contigs.RAST.CDS.52 or ERR1022333.contigs.RAST.CDS.1039
   MetaNetX MNXR74397

20. ketol-acid reductoisomerase (2,3-dihydroxy-3-methylbutanoate), EC 1.1.1.86
   (R)-2,3-Dihydroxy-3-methylbutanoate + Nicotinamide adenine dinucleotide phosphate <=> 2-Oxo-3-hydroxyisovalerate + proton + Nicotinamide adenine dinucleotide phosphate - reduced  (cytosol)
   Genes: ERR1022333.contigs.RAST.CDS.1560 or ERR1022333.contigs.RAST.CDS.172 or ERR1022333.contigs.RAST.CDS.1039 or ERR1022333.contigs.RAST.CDS.52
   MetaNetX MNXR74267

Subsystem: Valine, leucine, and isoleucine metabolism